Glycine, serine and threonine metabolism - Pseudarthrobacter sp. NIBRBAC000502770
KEGG pathway psnb00260
Organism: Pseudarthrobacter sp. NIBRBAC000502770 (Prokaryotes > Bacteria > Actinomycetota > Pseudarthrobacter)
Genes are placed on KEGG's reference pathway by orthology. The organism may not use every step.
Only part of this genome's gene assignments is listed here.
Class: Metabolism > Amino acid metabolism

Serine is derived from 3-phospho-D-glycerate, an intermediate of glycolysis, and glycine is derived from serine. Threonine is an essential amino acid, which animals cannot synthesize. In bacteria and plants, threonine is derived from aspartate.

## Reactions
  4-Phospho-L-aspartate => L-Aspartate 4-semialdehyde. L-Aspartate 4-semialdehyde + Orthophosphate + NADP+ <=> 4-Phospho-L-aspartate + NADPH + H+ (R02291, EC 1.2.1.11). Catalysed by aspartate-semialdehyde dehydrogenase: asd (NIBR502770_12670).
  L-Homoserine => O-Phospho-L-homoserine. ATP + L-Homoserine <=> ADP + O-Phospho-L-homoserine (R01771, EC 2.7.1.39). Catalysed by homoserine kinase: NIBR502770_10130.
  Sarcosine => Glycine. Sarcosine + H2O + Oxygen <=> Glycine + Formaldehyde + Hydrogen peroxide (R00610, EC 1.5.3.1). Catalysed by sarcosine oxidase: NIBR502770_16145.
  O-Phospho-L-serine => L-Serine. O-Phospho-L-serine + H2O <=> L-Serine + Orthophosphate (R00582, EC 3.1.3.3). Catalysed by phosphoserine phosphatase: serB (NIBR502770_07675).
  Dihydrolipoylprotein => Lipoylprotein. Dihydrolipoylprotein + NAD+ <=> Lipoylprotein + NADH + H+ (R03815, EC 1.8.1.4). Catalysed by dihydrolipoyl dehydrogenase: lpdA (NIBR502770_05410).

## Modules complete in this genome
  Betaine degradation, bacteria, betaine => pyruvate (M00975)
